# Cardiolipin Biosynthesis CL(i-13:0/a-21:0/i-19:0/i-20:0) (SMP0056482, PW057400)

Organism: Homo sapiens
Category: Disease

## Steps
1. NADH + Dihydroxyacetone phosphate + Hydrogen Ion => NAD + Glycerol 3-phosphate; enzyme: Glycerol-3-phosphate dehydrogenase [NAD(+)], cytoplasmic (GPD1)
2. Isotridecanoyl-CoA + Glycerol 3-phosphate => Coenzyme A + LPA(i-13:0/0:0); enzyme: Glycerol-3-phosphate acyltransferase 1, mitochondrial (GPAM)
3. LPA(i-13:0/0:0) + Anteisoheneicosanoyl-CoA => Coenzyme A + PA(i-13:0/a-21:0); enzyme: 1-acyl-sn-glycerol-3-phosphate acyltransferase epsilon (AGPAT5)
4. Cytidine triphosphate + PA(i-13:0/a-21:0) => Pyrophosphate + CDP-DG(i-13:0/a-21:0); enzyme: Phosphatidate cytidylyltransferase 2 (CDS2); EC 2.7.7.41
5. CDP-DG(i-13:0/a-21:0) + Glycerol 3-phosphate => Cytidine monophosphate + PGP(i-13:0/a-21:0); enzyme: CDP-diacylglycerol--glycerol-3-phosphate 3-phosphatidyltransferase, mitochondrial (PGS1); EC 2.7.8.5
6. PGP(i-13:0/a-21:0) + Water => PG(i-13:0/a-21:0) + Phosphate; enzyme: Phosphatidylglycerophosphatase and protein-tyrosine phosphatase 1 (PTPMT1)
7. CDP-DG(i-19:0/i-20:0) + PG(i-13:0/a-21:0) => Cytidine monophosphate + CL(i-13:0/a-21:0/i-19:0/i-20:0); enzyme: Cardiolipin synthase (CRLS1)

## Linked pathways
Glycolysis via Dihydroxyacetone phosphate

## Proteins
Phosphatidate cytidylyltransferase 2 (CDS2, O95674); Cardiolipin synthase (CRLS1, Q9UJA2); CDP-diacylglycerol--glycerol-3-phosphate 3-phosphatidyltransferase, mitochondrial (PGS1, Q32NB8); Glycerol-3-phosphate acyltransferase 1, mitochondrial (GPAM, Q9HCL2); Glycerol-3-phosphate dehydrogenase [NAD(+)], cytoplasmic (GPD1, P21695); Phosphatidylglycerophosphatase and protein-tyrosine phosphatase 1 (PTPMT1, Q8WUK0); 1-acyl-sn-glycerol-3-phosphate acyltransferase epsilon (AGPAT5, Q9NUQ2)

## Metabolites
Anteisoheneicosanoyl-CoA; CDP-DG(i-13:0/a-21:0); CDP-DG(i-19:0/i-20:0); CL(i-13:0/a-21:0/i-19:0/i-20:0); Coenzyme A; Cytidine monophosphate; Cytidine triphosphate; Dihydroxyacetone phosphate; Glycerol 3-phosphate; Hydrogen Ion; Isotridecanoyl-CoA; LPA(i-13:0/0:0); NAD; NADH; PA(i-13:0/a-21:0); PG(i-13:0/a-21:0); PGP(i-13:0/a-21:0); Phosphate; Pyrophosphate; Water

## Description
Cardiolipin (CL) is an important component of the inner mitochondrial membrane where it constitutes about 20% of the total lipid composition. It is essential for the optimal function of numerous enzymes that are involved in mitochondrial energy metabolism. (Wikipedia) Cardiolipin biosynthesis occurs mainly in the mitochondria, but there also exists an alternative synthesis route for CDP-diacylglycerol that takes place in the endoplasmic reticulum. This second route may supplement this pathway. All membrane-localized enzymes are coloured dark green in the image. First, dihydroxyacetone phosphate (or glycerone phosphate) from glycolysis is used by the cytosolic enzyme glycerol-3-phosphate dehydrogenase [NAD(+)] to synthesize sn-glycerol 3-phosphate. Second, the mitochondrial outer membrane enzyme glycerol-3-phosphate acyltransferase esterifies an acyl-group to the sn-1 position of sn-glycerol 3-phosphate to form 1-acyl-sn-glycerol 3-phosphate (lysophosphatidic acid or LPA). Third, the enzyme 1-acyl-sn-glycerol-3-phosphate acyltransferase converts LPA into phosphatidic acid (PA or 1,2-diacyl-sn-glycerol 3-phosphate) by esterifying an acyl-group to the sn-2 position of the glycerol backbone. PA is then transferred to the inner mitochondrial membrane to continue cardiolipin synthesis. Fourth, magnesium-dependent phosphatidate cytidylyltransferase catalyzes the conversion of PA into CDP-diacylglycerol. Fifth, CDP-diacylglycerol--glycerol-3-phosphate 3-phosphatidyltransferase synthesizes phosphatidylglycerophosphate (PGP). Sixth, phosphatidylglycerophosphatase and protein-tyrosine phosphatase dephosphorylates PGP to form phosphatidylglycerol (PG). Last, cardiolipin synthase catalyzes the synthesis of cardiolipin by transferring a phosphatidyl group from a second CDP-diacylglycerol to PG. It requires a divalent metal cation cofactor. Newly synthesized cardiolipins undergo remodeling, a process carried out by the enzyme tafazzin. A mutated tafazzin gene disrupts this post-synthetic remodeling and causes Barth syndrome (BTHS), an X-linked human disease (PMID: 16973164). BTHS patients seem to lack acyl specificity and consequently, many potential cardiolipin species can exist (PMID: 16226238).

## References
PMID 16678169, PMID 21173190, PMID 22409430, PMID 18238778, PMID 16460752, PMID 24549054, PMID 7772607, PMID 14702039, PMID 17974005